EMBL GEMs Peptoniphilus timonensis JC401: Methylglyoxal Metabolism
Organism: Peptoniphilus timonensis JC401
3 reactions and 4 genes.
The model file names no subsystems; reactions are grouped by the subsystem or pathway that their identifiers have in BiGG, VMH, KEGG or MetaCyc, so a group may be only a fragment of its pathway.

- Dihydroxyacetone phosphate -> Methylglyoxal + Phosphate in the cytosol. Methylglyoxal synthase (EC 4.2.3.3), encoded by WP_019138999.1 or WP_040542821.1 (can also be spontaneous).
- Reduced glutathione + Methylglyoxal -> (R)-S-Lactoylglutathione in the cytosol. Lactoylglutathione lyase (EC 4.4.1.5), encoded by WP_019138490.1.
- H2O + (R)-S-Lactoylglutathione -> Reduced glutathione + H+ + D-Lactate in the cytosol. Hydroxyacylglutathione hydrolase (EC 3.1.2.6), encoded by WP_019138769.1.

Genes: WP_019138769.1, WP_019138490.1, WP_019138999.1, WP_040542821.1